Glycolysis / Gluconeogenesis in Acidovorax avenae (strain ATCC 19860 / DSM 7227 / JCM 20985 / NCPPB 1011)
Subsystem of Path2Models BMID000000141860, a genome-scale metabolic model of Acidovorax avenae (strain ATCC 19860 / DSM 7227 / JCM 20985 / NCPPB 1011). It holds 38 reactions and 39 genes.
The model assigns no subsystems; reactions are grouped by the KEGG pathway of their KEGG reaction, so a group may be only a fragment of its pathway. Arrows are two-way because the pipeline did not curate directions.

1. D-fructose-1,6-bisphosphate D-glyceraldehyde-3-phosphate-lyase (glycerone-phosphate-forming) (MNXR2184_i), EC 4.1.2.13
   D-fructofuranose 1,6-bisphosphate(4-) <-> D-glyceraldehyde 3-phosphate + glycerone phosphate  (intracellular)
   Genes: fba

2. D-glyceraldehyde-3-phosphate:NAD+ oxidoreductase (phosphorylating) (MNXR2549_i), EC 1.2.1.12, 1.2.1.13, 1.2.1.59
   H(+) + NADH(2-) + 3-phosphonato-D-glyceroyl phosphate(4-) <-> D-glyceraldehyde 3-phosphate + NAD(+) + phosphate  (intracellular)
   Genes: gap

3. D-glyceraldehyde-3-phosphate aldose-ketose-isomerase (MNXR5115_i), EC 5.3.1.1
   glycerone phosphate <-> D-glyceraldehyde 3-phosphate  (intracellular)
   Genes: tpiA

4. D-glyceraldehyde-3-phosphate:NADP+ oxidoreductase (phosphorylating) (MNXR2550_i), EC 1.2.1.13, 1.2.1.59
   H(+) + 3-phosphonato-D-glyceroyl phosphate(4-) + NADPH <-> NADP(+) + D-glyceraldehyde 3-phosphate + phosphate  (intracellular)
   Genes: gap

5. Acetaldehyde:NADP+ oxidoreductase (MNXR658_i), EC 1.2.1.3, 1.2.1.4, 1.2.1.5
   H2O + NADP(+) + acetaldehyde <-> 2 H(+) + acetate + NADPH  (intracellular)
   Genes: ACAV_RS05140 or adh or ACAV_RS12125 or ACAV_RS12555 or ACAV_RS14300

6. Acetaldehyde:NAD+ oxidoreductase (MNXR657_i), EC 1.17.1.4, 1.2.1.18, 1.2.1.19, 1.2.1.21, 1.2.1.22, 1.2.1.24, 1.2.1.28, 1.2.1.3, 1.2.1.31, 1.2.1.32, 1.2.1.36, 1.2.1.39, 1.2.1.41, 1.2.1.46, 1.2.1.47, 1.2.1.48, 1.2.1.5, 1.2.1.69, 1.2.1.8, 1.5.1.12
   H2O + acetaldehyde + NAD(+) <-> 2 H(+) + NADH(2-) + acetate  (intracellular)
   Genes: ACAV_RS05140 or adh or ACAV_RS12125 or ACAV_RS12555 or ACAV_RS14300

7. Acetate:CoA ligase (AMP-forming) (MNXR453_i), EC 6.2.1.1
   diphosphate(3-) + AMP + acetyl-CoA(4-) <-> CoA + acetate + ATP  (intracellular)
   Genes: acs or ACAV_RS12005

8. Acetate:CoA ligase (ADP-forming) (MNXR9724_i), EC 6.2.1.13
   CoA + acetate + ATP <-> acetyl-CoA(4-) + ADP + phosphate  (intracellular)
   Genes: acs or ACAV_RS12005

9. acetyl-CoA:enzyme N6-(dihydrolipoyl)lysine S-acetyltransferase (MNXR15075_i), EC 2.3.1.12
   dihydrolipoylprotein + acetyl-CoA(4-) <-> CoA + [Dihydrolipoyllysine-residue acetyltransferase] S-acetyldihydrolipoyllysine  (intracellular)
   Genes: aceF or lpdA or lpdA or aceE or ACAV_RS13800 or mdeB

10. R03270 (MNXR59470_i), EC 1.2.4.1
   H(+) + [Dihydrolipoyllysine-residue acetyltransferase] S-acetyldihydrolipoyllysine + Thiamine diphosphate <-> 2-Hydroxyethyl-ThPP + Enzyme N6-(lipoyl)lysine  (intracellular)
   Genes: aceE or mdeB or lpdA or lpdA or aceF or ACAV_RS13800

11. pyruvate:thiamin diphosphate acetaldehydetransferase (decarboxylating) (MNXR59103_i), EC 1.2.4.1, 2.2.1.6, 4.1.1.1
   H(+) + H(+) + pyruvate + Thiamine diphosphate <-> CO(2) + 2-Hydroxyethyl-ThPP  (intracellular)
   Genes: aceE or mdeB or ACAV_RS08420 or ACAV_RS10720 or ilvN or ACAV_RS14265 or lpdA or lpdA or aceF or ACAV_RS13800

12. GTP:oxaloacetate carboxy-lyase (adding GTP;phosphoenolpyruvate-forming) (MNXR55831_i), EC 4.1.1.32
   H(+) + oxaloacetate + GTP <-> CO(2) + GDP(2-) + phosphoenolpyruvate  (intracellular)
   Genes: ACAV_RS00840 or ppc

13. ITP:oxaloacetate carboxy-lyase (adding ITP; phosphoenolpyruvate-forming) (MNXR57656_i), EC 4.1.1.32, 4.1.1.49
   H(+) + CO(2) + phosphoenolpyruvate + IDP <-> ITP(3-) + oxaloacetate  (intracellular)
   Genes: ACAV_RS00840 or ppc

14. ATP:oxaloacetate carboxy-lyase (transphosphorylating;phosphoenolpyruvate-forming) (MNXR4383_i), EC 4.1.1.49
   CO(2) + ADP + phosphoenolpyruvate <-> ATP + oxaloacetate  (intracellular)
   Genes: ACAV_RS00840 or ppc

15. pyruvate:ferredoxin 2-oxidoreductase (CoA-acetylating) (MNXR56605_i), EC 1.2.7.-, 1.2.7.1
   H(+) + CO(2) + reduced ferredoxin + acetyl-CoA(4-) <-> CoA + oxidized ferredoxin + pyruvate  (intracellular)
   Genes: lpdA or lpdA or aceF or aceE or ACAV_RS13800 or mdeB

16. ATP:pyruvate 2-O-phosphotransferase (MNXR4545_i), EC 2.7.1.40
   pyruvate + ATP <-> H(+) + ADP + phosphoenolpyruvate  (intracellular)
   Genes: pyk or ndk or ppsA

17. 2-phospho-D-glycerate hydro-lyase (phosphoenolpyruvate-forming) (MNXR1898_i), EC 4.2.1.11
   H2O + phosphoenolpyruvate <-> 2-phospho-D-glycerate  (intracellular)
   Genes: eno

18. 2-Phospho-D-glycerate 2,3-phosphomutase (MNXR4195_i), EC 5.4.2.1, 5.4.2.4
   3-phospho-D-glycerate <-> 2-phospho-D-glycerate  (intracellular)
   Genes: gpmA or ACAV_RS20410

19. (S)-Lactate:NAD+ oxidoreductase (MNXR3215_i), EC 1.1.1.27
   H(+) + NADH(2-) + pyruvate <-> (S)-lactate + NAD(+)  (intracellular)
   Genes: ACAV_RS02420 or ACAV_RS15870 or lldD

20. ethanol:NAD+ oxidoreductase (MNXR648_i), EC 1.1.1.1, 1.1.1.6, 1.1.1.71, 1.1.1.78
   H(+) + NADH(2-) + acetaldehyde <-> ethanol + NAD(+)  (intracellular)
   Genes: adhP or ACAV_RS14615

21. Ethanol:NADP+ oxidoreductase (MNXR649_i), EC 1.1.1.1, 1.1.1.184, 1.1.1.191, 1.1.1.2, 1.1.1.21, 1.1.1.215, 1.1.1.263, 1.1.1.265, 1.1.1.283, 1.1.1.71, 1.1.1.72, 1.1.1.79, 1.1.1.91
   H(+) + NADPH + acetaldehyde <-> ethanol + NADP(+)  (intracellular)
   Genes: adhP or ACAV_RS14615

22. ethanol:cytochrome c oxidoreductase (MNXR59803_i), EC 1.1.2.8
   2 H(+) + 2 ferrocytochrome c + acetaldehyde <-> 2 ferricytochrome c + ethanol  (intracellular)
   Genes: adhP or ACAV_RS14615

23. ethanol:cytochrome c oxidoreductase (MNXR61040_i), EC 1.1.2.7
   2 H(+) + 2 a reduced cytochrome cL + acetaldehyde <-> ethanol + 2 Cytochrome cL  (intracellular)
   Genes: adhP or ACAV_RS14615

24. enzyme N6-(dihydrolipoyl)lysine:NAD+ oxidoreductase (MNXR60456_i), EC 1.8.1.4
   H(+) + NADH(2-) + Enzyme N6-(lipoyl)lysine <-> dihydrolipoylprotein + NAD(+)  (intracellular)
   Genes: lpdA or lpdA or ACAV_RS13800 or ACAV_RS09900 or odhB or aceF or aceE or mdeB

25. D-Fructose-1,6-bisphosphate 1-phosphohydrolase (MNXR39683_i), EC 3.1.3.11
   H2O + D-fructofuranose 1,6-bisphosphate(4-) <-> beta-D-fructofuranose 6-phosphate(2-) + phosphate  (intracellular)
   Genes: ACAV_RS08810

26. alpha-D-Glucose 6-phosphate ketol-isomerase (MNXR35757_i), EC 5.3.1.9
   beta-D-fructofuranose 6-phosphate(2-) <-> alpha-D-glucose 6-phosphate(2-)  (intracellular)
   Genes: pgi

27. alpha-D-Glucose 6-phosphate ketol-isomerase (MNXR6501_i), EC 5.1.3.15, 5.3.1.9
   alpha-D-glucose 6-phosphate(2-) <-> beta-D-glucose 6-phosphate(2-)  (intracellular)
   Genes: pgi or ACAV_RS04970

28. D-glucose-6-phosphate aldose-ketose-isomerase (MNXR31472_i), EC 5.3.1.9
   beta-D-fructofuranose 6-phosphate(2-) <-> beta-D-glucose 6-phosphate(2-)  (intracellular)
   Genes: pgi

29. ATP:beta-D-glucose 6-phosphotransferase (MNXR5673_i), EC 2.7.1.1, 2.7.1.2
   H(+) + beta-D-glucose 6-phosphate(2-) + ADP <-> beta-D-glucose + ATP  (intracellular)
   Genes: ACAV_RS20270

30. Polyphosphate:D-glucose 6-phosphotransferase (MNXR14975_i), EC 2.7.1.63
   beta-D-glucose + an oligophosphate <-> an oligophosphate + beta-D-glucose 6-phosphate(2-)  (intracellular)
   Genes: ACAV_RS20270

31. Polyphosphate:D-glucose 6-phosphotransferase (MNXR14977_i), EC 2.7.1.63
   an oligophosphate + alpha-D-glucose <-> an oligophosphate + alpha-D-glucose 6-phosphate(2-)  (intracellular)
   Genes: ACAV_RS20270

32. ATP:alpha-D-glucose 6-phosphotransferase (MNXR14890_i), EC 2.7.1.1, 2.7.1.2
   H(+) + alpha-D-glucose 6-phosphate(2-) + ADP <-> ATP + alpha-D-glucose  (intracellular)
   Genes: ACAV_RS20270

33. alpha-D-Glucose 6-phosphate phosphohydrolase (MNXR14892_i), EC 3.1.3.9
   H2O + alpha-D-glucose 6-phosphate(2-) <-> phosphate + alpha-D-glucose  (intracellular)
   Genes: ACAV_RS20270

34. ADP:D-glucose 6-phosphotransferase (MNXR18584_i), EC 2.7.1.147
   H(+) + AMP + alpha-D-glucose 6-phosphate(2-) <-> ADP + alpha-D-glucose  (intracellular)
   Genes: ACAV_RS20270

35. ADP:D-glucose 6-phosphotransferase (MNXR18585_i), EC 2.7.1.147
   H(+) + AMP + beta-D-glucose 6-phosphate(2-) <-> beta-D-glucose + ADP  (intracellular)
   Genes: ACAV_RS20270

36. ATP:D-fructose-6-phosphate 1-phosphotransferase (MNXR39694_i), EC 2.7.1.11
   H(+) + D-fructofuranose 1,6-bisphosphate(4-) + ADP <-> ATP + beta-D-fructofuranose 6-phosphate(2-)  (intracellular)
   Genes: ACAV_RS08810

37. ADP:D-fructose-6-phosphate 1-phosphotransferase (MNXR39702_i), EC 2.7.1.146
   H(+) + AMP + D-fructofuranose 1,6-bisphosphate(4-) <-> ADP + beta-D-fructofuranose 6-phosphate(2-)  (intracellular)
   Genes: ACAV_RS08810

38. ATP:3-phospho-D-glycerate 1-phosphotransferase (MNXR4189_i), EC 2.7.2.3
   3-phosphonato-D-glyceroyl phosphate(4-) + ADP <-> 3-phospho-D-glycerate + ATP  (intracellular)
   Genes: ACAV_RS23005

Genes: fba, ACAV_RS05140, adh, ACAV_RS12125, ACAV_RS12555, ACAV_RS14300, adhP, ACAV_RS14615, aceE, mdeB, ACAV_RS08420, ACAV_RS10720, ilvN, ACAV_RS14265, lpdA, aceF, ACAV_RS13800, pyk, ndk, ppsA, eno, gpmA, ACAV_RS20410, gap, tpiA, ACAV_RS08810, pgi, ACAV_RS20270, ACAV_RS04970, ACAV_RS09900, odhB, ACAV_RS23005, ACAV_RS00840, ppc, acs, ACAV_RS12005, ACAV_RS02420, ACAV_RS15870, lldD